acrylonitrile degradation I in an organism or community that the file does not name
Subsystem of GCA_003269275.1 (dienerlab/2026_strain_course), a genome-scale metabolic model of an organism or community that the file does not name. It holds 7 reactions and 1 gene.

- H2O + Acetamide → NH3 + Acetate in the cytosol. Acetamide amidohydrolase (EC 3.5.1.4), encoded by QLTS01000002_1_206. KEGG R00321; MetaNetX MNXR95815.
- H2O + H+ + 2-Phenylacetamide → NH3 + PACT in the cytosol. 2-phenylacetamide amidohydrolase (EC 3.5.1.4), encoded by QLTS01000002_1_206. KEGG R02540; MetaNetX MNXR95813.
- H2O + Indole-3-acetamide → NH3 + Indoleacetate in the cytosol. Indole-3-acetamide amidohydrolase (EC 3.5.1.4), encoded by QLTS01000002_1_206. KEGG R03096; MetaNetX MNXR95814.
- H2O + 4-Guanidinobutanamide → NH3 + 4-Guanidinobutanoate in the cytosol. 4-Guanidinobutanamide amidohydrolase (EC 3.5.1.4), encoded by QLTS01000002_1_206. KEGG R03180; MetaNetX MNXR95812.
- H2O + Acrylamide → NH3 + Acrylate in the cytosol. AMID5 (EC 3.5.1.4), encoded by QLTS01000002_1_206. KEGG R05551; MetaNetX MNXR95816.
- H2O + Benzamide → NH3 + Benzoate in the cytosol. Acylamide aminohydrolase (EC 3.5.1.4), encoded by QLTS01000002_1_206. KEGG R05590; MetaNetX MNXR109702.
- H2O + Monocarboxylic acid amide → NH3 + Carboxylic acid in the cytosol. Monocarboxylic acid amide amidohydrolase (EC 3.5.1.4), encoded by QLTS01000002_1_206. KEGG R03909; MetaNetX MNXR108518.